Peptidoglycan biosynthesis in Clostridioides difficile R20291
Subsystem of Clostridium difficile R20291 (csbl/Jenior_CdifficileGENRE_2021), a genome-scale metabolic model of Clostridioides difficile R20291. It holds 7 reactions and 6 genes.
The model file names no subsystems; reactions are grouped by the subsystem or pathway that their identifiers have in BiGG, VMH, KEGG or MetaCyc, so a group may be only a fragment of its pathway.

1. UDP-N-acetylmuramoyl-L-alanyl-D-glutamate:L-lysine gamma-ligase (ADP-forming) (rxn02009_c), EC 6.3.2.7
   ATP + L-Lysine + UDP-N-acetylmuramoyl-L-alanyl-D-glutamate → ADP + Phosphate + H+ + UDP-N-acetylmuramoyl-L-alanyl-D-glutamyl-L-lysine  (cytosol)
   Genes: 645463.3.peg.3495

2. UDP-N-acetylmuramoyl-tripeptide---D-alanyl-D-alanine ligase (rxn03141_c), EC 6.3.2.10
   ATP + Ala-Ala + UDP-N-acetylmuramoyl-L-alanyl-D-glutamyl-L-lysine → ADP + Phosphate + H+ + UDPMurAc(oyl-L-Ala-D-gamma-Glu-L-Lys-D-Ala-D-Ala)  (cytosol)
   Genes: 645463.3.peg.2703

3. UDPMurAc(oyl-L-Ala-D-gamma-Glu-L-Lys-D-Ala-D-Ala):undecaprenyl-phosphate phospho-N-acetylmuramoyl-pentapeptide-transferase (rxn03903_c), EC 2.7.8.13
   Undecaprenylphosphate + UDPMurAc(oyl-L-Ala-D-gamma-Glu-L-Lys-D-Ala-D-Ala) ⇌ UMP + MurAc(oyl-L-Ala-D-gamma-Glu-L-Lys-D-Ala-D-Ala)-diphospho- undecaprenol  (cytosol)
   Genes: 645463.3.peg.2702

4. UDP-N-acetylmuramoyl-L-alanyl-gamma-D-glutamyl-meso-2,6-diaminopimeloyl-D-alanyl-D-alanine:undecaprenyl-phosphate phospho-N-acetylmuramoyl-pentapeptide-transferase (rxn03904_c), EC 2.7.8.13
   Undecaprenylphosphate + UDP-N-acetylmuramoyl-L-alanyl-D-glutamyl-6-carboxy-L-lysyl-D-alanyl- D-alanine ⇌ UMP + Undecaprenyl-diphospho-N-acetylmuramoyl-L-alanyl-D-glutamyl-meso-2-6-diaminopimeloyl-D-alanyl-D-alanine  (cytosol)
   Genes: 645463.3.peg.2702

5. UDP-N-acetyl-D-glucosamine:undecaprenyl-diphospho-N-acetylmuramoyl-L-alanyl-gamma-D-glutamyl-meso-2,6-diaminopimeloyl-D-alanyl-D-alanine 4-beta-N-acetylglucosaminlytransferase (rxn03408_c), EC 2.4.1.227
   UDP-N-acetylglucosamine + Undecaprenyl-diphospho-N-acetylmuramoyl-L-alanyl-D-glutamyl-meso-2-6-diaminopimeloyl-D-alanyl-D-alanine ⇌ UDP + Undecaprenyl-diphospho-N-acetylmuramoyl--N-acetylglucosamine-L-ala-D-glu-meso-2-6-diaminopimeloyl-D-ala-D-ala  (cytosol)
   Genes: 645463.3.peg.2699

6. UDP-N-acetyl-D-glucosamine:N-acetyl-alpha-D-muramyl(oyl-L-Ala-gamma-D-Glu-L-Lys-D-Ala-D-Ala)-diphosphoundecaprenol 4-beta-N-acetylglucosaminlytransferase (rxn03933_c), EC 2.4.1.227
   UDP-N-acetylglucosamine + MurAc(oyl-L-Ala-D-gamma-Glu-L-Lys-D-Ala-D-Ala)-diphospho- undecaprenol ⇌ UDP + Undecaprenyl-diphospho-N-acetylmuramoyl-(N-acetylglucosamine)-L-alanyl-gamma-D-glutamyl-L-lysyl-D-alanyl-D-alanine  (cytosol)
   Genes: 645463.3.peg.2699

7. Undecaprenyl-diphosphate phosphohydrolase (rxn03901_c), EC 3.6.1.27
   H2O + Bactoprenyl diphosphate → Phosphate + 2 H+ + Undecaprenylphosphate  (cytosol)
   Genes: 645463.3.peg.1250 or 645463.3.peg.2985

Genes: 645463.3.peg.2699, 645463.3.peg.2702, 645463.3.peg.3495, 645463.3.peg.1250, 645463.3.peg.2985, 645463.3.peg.2703